One subsystem of AGORA 1.03 Clostridium perfringens ATCC 13124, a genome-scale metabolic model of Clostridium perfringens ATCC 13124: 4 reactions and 5 genes.

1. Adenine Phosphoribosyltransferase, EC 2.4.2.7, 2.4.2.8
   Adenine + 5-Phospho-alpha-D-ribose 1-diphosphate → AMP + Diphosphate  (cytosol)
   Genes: g.203.peg.1377

2. Guanine Phosphoribosyltransferase, EC 2.4.2.22, 2.4.2.7, 2.4.2.8
   Guanine + 5-Phospho-alpha-D-ribose 1-diphosphate → GMP + Diphosphate  (cytosol)
   Genes: g.203.peg.1116 or g.203.peg.1143

3. Hypoxanthine Phosphoribosyltransferase (Hypoxanthine), EC 2.4.2.8
   Hypoxanthine + 5-Phospho-alpha-D-ribose 1-diphosphate → IMP + Diphosphate  (cytosol)
   Genes: g.203.peg.1116 or g.203.peg.1143

4. uracil phosphoribosyltransferase, EC 2.4.2.9
   5-Phospho-alpha-D-ribose 1-diphosphate + uracil → Diphosphate + UMP  (cytosol)
   Genes: (g.203.peg.1519 or g.203.peg.1931) and g.203.peg.1931

Genes: g.203.peg.1377, g.203.peg.1116, g.203.peg.1143, g.203.peg.1519, g.203.peg.1931

Subsystem: Nucleotide salvage pathway